One subsystem of The Consensus Genome-Scale Metabolic Model of Yeast (hongzhonglu/digital_cell_course), a genome-scale metabolic model of Saccharomyces cerevisiae S288C: 29 reactions and 3 genes.

1. (1->3)-beta-D-glucan transport
   (1->3)-beta-D-glucan [cell envelope] <-> (1->3)-beta-D-glucan [cytoplasm]

2. ATP transport, cytoplasm-cell envelope
   ATP [cytoplasm] <-> ATP [cell envelope]

3. ADP transport, cytoplasm-cell envelope
   ADP [cytoplasm] <-> ADP [cell envelope]

4. H+ transport, cytoplasm-cell envelope
   H+ [cytoplasm] <-> H+ [cell envelope]

5. phosphate transport, cytoplasm-cell envelope
   phosphate [cytoplasm] <-> phosphate [cell envelope]
   Genes: PHO87 [YCR037C] or PHO90 [YJL198W] or PHO84 [YML123C]

6. palmitate transport, cell envelope-cytoplasm
   palmitate [cell envelope] <-> palmitate [cytoplasm]

7. palmitoleate transport, cell envelope-cytoplasm
   palmitoleate [cell envelope] <-> palmitoleate [cytoplasm]

8. stearate transport, cell envelope-cytoplasm
   stearate [cell envelope] <-> stearate [cytoplasm]

9. oleate transport, cell envelope-cytoplasm
   oleate [cell envelope] <-> oleate [cytoplasm]

10. icosanoyl-CoA transport, cell envelope-cytoplasm
   icosanoyl-CoA [cell envelope] <-> icosanoyl-CoA [cytoplasm]

11. docosanoyl-CoA transport, cell envelope-cytoplasm
   docosanoyl-CoA [cell envelope] <-> docosanoyl-CoA [cytoplasm]

12. tetracosanoyl-CoA transport, cell envelope-cytoplasm
   tetracosanoyl-CoA [cell envelope] <-> tetracosanoyl-CoA [cytoplasm]

13. hexacosanoyl-CoA transport, cell envelope-cytoplasm
   hexacosanoyl-CoA [cell envelope] <-> hexacosanoyl-CoA [cytoplasm]

14. 1-phosphatidyl-1D-myo-inositol 4,5-bisphosphate (1-16:0, 2-16:1) transport, cell envelope-cytoplasm
   1-phosphatidyl-1D-myo-inositol 4,5-bisphosphate (1-16:0, 2-16:1) [cell envelope] <-> 1-phosphatidyl-1D-myo-inositol 4,5-bisphosphate (1-16:0, 2-16:1) [cytoplasm]

15. 1-phosphatidyl-1D-myo-inositol 4,5-bisphosphate (1-16:1, 2-16:1) transport, cell envelope-cytoplasm
   1-phosphatidyl-1D-myo-inositol 4,5-bisphosphate (1-16:1, 2-16:1) [cell envelope] <-> 1-phosphatidyl-1D-myo-inositol 4,5-bisphosphate (1-16:1, 2-16:1) [cytoplasm]

16. 1-phosphatidyl-1D-myo-inositol 4,5-bisphosphate (1-18:0, 2-16:1) transport, cell envelope-cytoplasm
   1-phosphatidyl-1D-myo-inositol 4,5-bisphosphate (1-18:0, 2-16:1) [cell envelope] <-> 1-phosphatidyl-1D-myo-inositol 4,5-bisphosphate (1-18:0, 2-16:1) [cytoplasm]

17. 1-phosphatidyl-1D-myo-inositol 4,5-bisphosphate (1-18:1, 2-16:1) transport, cell envelope-cytoplasm
   1-phosphatidyl-1D-myo-inositol 4,5-bisphosphate (1-18:1, 2-16:1) [cell envelope] <-> 1-phosphatidyl-1D-myo-inositol 4,5-bisphosphate (1-18:1, 2-16:1) [cytoplasm]

18. 1-phosphatidyl-1D-myo-inositol 4,5-bisphosphate (1-16:0, 2-18:1) transport, cell envelope-cytoplasm
   1-phosphatidyl-1D-myo-inositol 4,5-bisphosphate (1-16:0, 2-18:1) [cell envelope] <-> 1-phosphatidyl-1D-myo-inositol 4,5-bisphosphate (1-16:0, 2-18:1) [cytoplasm]

19. 1-phosphatidyl-1D-myo-inositol 4,5-bisphosphate (1-16:1, 2-18:1) transport, cell envelope-cytoplasm
   1-phosphatidyl-1D-myo-inositol 4,5-bisphosphate (1-16:1, 2-18:1) [cell envelope] <-> 1-phosphatidyl-1D-myo-inositol 4,5-bisphosphate (1-16:1, 2-18:1) [cytoplasm]

20. 1-phosphatidyl-1D-myo-inositol 4,5-bisphosphate (1-18:0, 2-18:1) transport, cell envelope-cytoplasm
   1-phosphatidyl-1D-myo-inositol 4,5-bisphosphate (1-18:0, 2-18:1) [cell envelope] <-> 1-phosphatidyl-1D-myo-inositol 4,5-bisphosphate (1-18:0, 2-18:1) [cytoplasm]

21. 1-phosphatidyl-1D-myo-inositol 4,5-bisphosphate (1-18:1, 2-18:1) transport, cell envelope-cytoplasm
   1-phosphatidyl-1D-myo-inositol 4,5-bisphosphate (1-18:1, 2-18:1) [cell envelope] <-> 1-phosphatidyl-1D-myo-inositol 4,5-bisphosphate (1-18:1, 2-18:1) [cytoplasm]

22. 1-phosphatidyl-1D-myo-inositol 4-phosphate (1-16:0, 2-16:1) transport, cell envelope-cytoplasm
   1-phosphatidyl-1D-myo-inositol 4-phosphate (1-16:0, 2-16:1) [cell envelope] <-> 1-phosphatidyl-1D-myo-inositol 4-phosphate (1-16:0, 2-16:1) [cytoplasm]

23. 1-phosphatidyl-1D-myo-inositol 4-phosphate (1-16:1, 2-16:1) transport, cell envelope-cytoplasm
   1-phosphatidyl-1D-myo-inositol 4-phosphate (1-16:1, 2-16:1) [cell envelope] <-> 1-phosphatidyl-1D-myo-inositol 4-phosphate (1-16:1, 2-16:1) [cytoplasm]

24. 1-phosphatidyl-1D-myo-inositol 4-phosphate (1-18:0, 2-16:1) transport, cell envelope-cytoplasm
   1-phosphatidyl-1D-myo-inositol 4-phosphate (1-18:0, 2-16:1) [cell envelope] <-> 1-phosphatidyl-1D-myo-inositol 4-phosphate (1-18:0, 2-16:1) [cytoplasm]

25. 1-phosphatidyl-1D-myo-inositol 4-phosphate (1-18:1, 2-16:1) transport, cell envelope-cytoplasm
   1-phosphatidyl-1D-myo-inositol 4-phosphate (1-18:1, 2-16:1) [cell envelope] <-> 1-phosphatidyl-1D-myo-inositol 4-phosphate (1-18:1, 2-16:1) [cytoplasm]

26. 1-phosphatidyl-1D-myo-inositol 4-phosphate (1-16:0, 2-18:1) transport, cell envelope-cytoplasm
   1-phosphatidyl-1D-myo-inositol 4-phosphate (1-16:0, 2-18:1) [cell envelope] <-> 1-phosphatidyl-1D-myo-inositol 4-phosphate (1-16:0, 2-18:1) [cytoplasm]

27. 1-phosphatidyl-1D-myo-inositol 4-phosphate (1-16:1, 2-18:1) transport, cell envelope-cytoplasm
   1-phosphatidyl-1D-myo-inositol 4-phosphate (1-16:1, 2-18:1) [cell envelope] <-> 1-phosphatidyl-1D-myo-inositol 4-phosphate (1-16:1, 2-18:1) [cytoplasm]

28. 1-phosphatidyl-1D-myo-inositol 4-phosphate (1-18:0, 2-18:1) transport, cell envelope-cytoplasm
   1-phosphatidyl-1D-myo-inositol 4-phosphate (1-18:0, 2-18:1) [cell envelope] <-> 1-phosphatidyl-1D-myo-inositol 4-phosphate (1-18:0, 2-18:1) [cytoplasm]

29. 1-phosphatidyl-1D-myo-inositol 4-phosphate (1-18:1, 2-18:1) transport, cell envelope-cytoplasm
   1-phosphatidyl-1D-myo-inositol 4-phosphate (1-18:1, 2-18:1) [cell envelope] <-> 1-phosphatidyl-1D-myo-inositol 4-phosphate (1-18:1, 2-18:1) [cytoplasm]

Genes: PHO87, PHO90, PHO84

Subsystem: Transport [c, ce]